Organism: Bos taurus
Category: Metabolic

Summary
A triglyceride (TG, triacylglycerol, TAG, or triacylglyceride) is an ester derived from glycerol and three fatty acids. Triglycerides are the main constituents of body fat in humans and other animals, as well as vegetable fat. They are also present in the blood to enable the bidirectional transference of adipose fat and blood glucose from the liver, and are a major component of human skin oils (Wikipedia). De novo biosynthesis of triglycerides is also known as the phosphatidic acid pathway, and it is mainly associated with the liver and adipose tissue. All membrane-localized enzymes are coloured dark green in the image. First, dihydroxyacetone phosphate (or glycerone phosphate) from glycolysis is used by the cytosolic enzyme glycerol-3-phosphate dehydrogenase [NAD(+)] to synthesize sn-glycerol 3-phosphate. Second, the mitochondrial outer membrane enzyme glycerol-3-phosphate acyltransferase esterifies an acyl-group to the sn-1 position of sn-glycerol 3-phosphate to form 1-acyl-sn-glycerol 3-phosphate (lysophosphatidic acid or LPA). The next three steps are localized to the endoplasmic reticulum membrane. The enzyme 1-acyl-sn-glycerol-3-phosphate acyltransferase converts LPA into phosphatidic acid (1,2-diacyl-sn-glycerol 3-phosphate) by esterifying an acyl-group to the sn-2 position of the glycerol backbone. Next, magnesium-dependent phosphatidate phosphatase catalyzes the conversion of phosphatidic acid into diacylglycerol. Last, the enzyme diacylglycerol O-acyltransferase synthesizes triacylglycerol from diacylglycerol and a fatty acyl-CoA.

Proteins
Glycerol-3-phosphate dehydrogenase [NAD(+)], cytoplasmic (GPD1, Q5EA88); Dihydroxyacetone phosphate acyltransferase (GNPAT, A4IF87); Lipin 1 (LPIN1, E1BPE8); Diacylglycerol O-acyltransferase 1 (DGAT1, Q8MK44); 1-acyl-sn-glycerol-3-phosphate acyltransferase alpha (AGPAT1, Q95JH2)

Metabolites
Clupanodonoyl-CoA; Coenzyme A; DG(18:1(9Z)/18:4(6Z,9Z,12Z,15Z)/0:0); Dihydroxyacetone phosphate; Glycerol 3-phosphate; Hydrogen Ion; LPA(18:1(9Z)/0:0); NAD; NADH; Oleoyl-CoA; PA(18:1(9Z)/18:4(6Z,9Z,12Z,15Z)); Phosphate; Stearidonoyl-CoA; TG(18:1(9Z)/18:4(6Z,9Z,12Z,15Z)/22:5(7Z,10Z,13Z,16Z,19Z)); Water

Reactions and transport
1. NADH + Dihydroxyacetone phosphate + Hydrogen Ion => NAD + Glycerol 3-phosphate; catalysed by Glycerol-3-phosphate dehydrogenase [NAD(+)], cytoplasmic (GPD1)
2. Oleoyl-CoA + Glycerol 3-phosphate => Coenzyme A + LPA(18:1(9Z)/0:0); catalysed by Dihydroxyacetone phosphate acyltransferase (GNPAT)
3. Transport: LPA(18:1(9Z)/0:0) [Mitochondrial Outer Membrane] => LPA(18:1(9Z)/0:0) [Endoplasmic Reticulum Membrane]
4. LPA(18:1(9Z)/0:0) + Stearidonoyl-CoA => Coenzyme A + PA(18:1(9Z)/18:4(6Z,9Z,12Z,15Z)); catalysed by 1-acyl-sn-glycerol-3-phosphate acyltransferase alpha (AGPAT1)
5. Water + PA(18:1(9Z)/18:4(6Z,9Z,12Z,15Z)) => DG(18:1(9Z)/18:4(6Z,9Z,12Z,15Z)/0:0) + Phosphate; catalysed by Lipin 1 (LPIN1)
6. Clupanodonoyl-CoA + DG(18:1(9Z)/18:4(6Z,9Z,12Z,15Z)/0:0) => Coenzyme A + TG(18:1(9Z)/18:4(6Z,9Z,12Z,15Z)/22:5(7Z,10Z,13Z,16Z,19Z)); catalysed by Diacylglycerol O-acyltransferase 1 (DGAT1)

Linked pathways
Glycolysis via Dihydroxyacetone phosphate

Pathway: De Novo Triacylglycerol Biosynthesis TG(18:1(9Z)/18:4(6Z,9Z,12Z,15Z)/22:5(7Z,10Z,13Z,16Z,19Z)) (SMP0075223, PW076239)